# Cardiolipin Biosynthesis CL(i-14:0/i-14:0/a-13:0/i-24:0)[rac] (PW402235)

Organism: Homo sapiens
Category: Metabolic

## Summary
Cardiolipin (CL) is an important component of the inner mitochondrial membrane where it constitutes about 20% of the total lipid composition. It is essential for the optimal function of numerous enzymes that are involved in mitochondrial energy metabolism (Wikipedia). Cardiolipin biosynthesis occurs mainly in the mitochondria, but there also exists an alternative synthesis route for CDP-diacylglycerol that takes place in the endoplasmic reticulum. This second route may supplement this pathway. All membrane-localized enzymes are coloured dark green in the image. First, dihydroxyacetone phosphate (or glycerone phosphate) from glycolysis is used by the cytosolic enzyme glycerol-3-phosphate dehydrogenase [NAD(+)] to synthesize sn-glycerol 3-phosphate. Second, the mitochondrial outer membrane enzyme glycerol-3-phosphate acyltransferase esterifies an acyl-group to the sn-1 position of sn-glycerol 3-phosphate to form 1-acyl-sn-glycerol 3-phosphate (lysophosphatidic acid or LPA). Third, the enzyme 1-acyl-sn-glycerol-3-phosphate acyltransferase converts LPA into phosphatidic acid (PA or 1,2-diacyl-sn-glycerol 3-phosphate) by esterifying an acyl-group to the sn-2 position of the glycerol backbone. PA is then transferred to the inner mitochondrial membrane to continue cardiolipin synthesis. Fourth, magnesium-dependent phosphatidate cytidylyltransferase catalyzes the conversion of PA into CDP-diacylglycerol. Fifth, CDP-diacylglycerol--glycerol-3-phosphate 3-phosphatidyltransferase synthesizes phosphatidylglycerophosphate (PGP). Sixth, phosphatidylglycerophosphatase and protein-tyrosine phosphatase dephosphorylates PGP to form phosphatidylglycerol (PG). Last, cardiolipin synthase catalyzes the synthesis of cardiolipin by transferring a phosphatidyl group from a second CDP-diacylglycerol to PG. It requires a divalent metal cation cofactor.

## Reactions among these elements
1. Dihydroxyacetone phosphate + NADH => Glycerol 3-phosphate + NAD; enzyme: Glycerol-3-phosphate dehydrogenase [NAD(+)], cytoplasmic (GPD1)
2. Isotetradecanoyl-CoA + Glycerol 3-phosphate => Coenzyme A + LysoPA(i-14:0/0:0); enzyme: Glycerol-3-phosphate acyltransferase (GPAM)
3. LysoPA(i-14:0/0:0) + Isotetradecanoyl-CoA => PA(i-14:0/i-14:0) + Coenzyme A; enzyme: 1-Acyl-sn-glycerol-3-phosphate acyltransferase epsilon (AGPAT5)
4. Cytidine triphosphate + PA(i-14:0/i-14:0) => Pyrophosphate + CDP-DG(i-14:0/i-14:0); enzyme: Phosphatidate cytidylyltransferase 2 (CDS2)
5. CDP-DG(i-14:0/i-14:0) + Glycerol 3-phosphate => PGP(i-14:0/i-14:0) + Cytidine monophosphate; enzyme: CDP-diacylglycerol--glycerol-3-phosphate 3-phosphatidyltransferase, mitochondrial (PGS1)

## Proteins
Glycerol-3-phosphate dehydrogenase [NAD(+)], cytoplasmic (GPD1, P21695); 1-Acyl-sn-glycerol-3-phosphate acyltransferase epsilon (AGPAT5, Q9NUQ2); Phosphatidate cytidylyltransferase 2 (CDS2, O95674); CDP-diacylglycerol--glycerol-3-phosphate 3-phosphatidyltransferase, mitochondrial (PGS1, Q32NB8); Phosphatidylglycerophosphatase and protein-tyrosine phosphatase 1 (PTPMT1, Q8WUK0); Cardiolipin synthase (CRLS1, Q9UJA2); Glycerol-3-phosphate acyltransferase

## Genes in the diagram
GPAM

## Metabolites
CDP-DG(a-13:0/i-24:0); CDP-DG(i-14:0/i-14:0); Coenzyme A; Cytidine monophosphate; Cytidine triphosphate; Dihydroxyacetone phosphate; Glycerol 3-phosphate; Hydrogen Ion; Isotetradecanoyl-CoA; LysoPA(i-14:0/0:0); NAD; NADH; PA(i-14:0/i-14:0); PG(16:0/16:0); PGP(i-14:0/i-14:0); Phosphate; Pyrophosphate; Water

## References
PMID 16678169, PMID 21173190, PMID 22409430, PMID 18238778